Tryptophan metabolism in Bifidobacterium breve 689b
Subsystem of AGORA2 Bifidobacterium breve 689b, a genome-scale metabolic model of Bifidobacterium breve 689b, version 2.01. It holds 7 reactions and 6 genes.

- chorismate + L-glutamine -> anthranilate + L-glutamate + H+ + Pyruvate in the cytosol. anthranilate synthase (EC 4.1.3.27), encoded by B689B_RS05605 and B689B_RS00265.
- anthranilate + 5-Phospho-alpha-D-ribose 1-diphosphate -> Diphosphate + N-(5-Phospho-D-ribosyl)anthranilate in the cytosol. anthranilate phosphoribosyltransferase (EC 2.4.2.18), encoded by B689B_RS06055.
- N-(5-Phospho-D-ribosyl)anthranilate <-> 1-(2-Carboxyphenylamino)-1-deoxy-D-ribulose 5-phosphate in the cytosol. phosphoribosylanthranilate isomerase (EC 5.3.1.24), encoded by B689B_RS07245.
- chorismate + Ammonium -> anthranilate + H2O + H+ + Pyruvate in the cytosol. anthranilate synthase 2 (EC 4.1.3.27), encoded by B689B_RS00265 and B689B_RS05605.
- C-(3-Indolyl)-glycerol 3-phosphate + L-serine -> Glyceraldehyde 3-phosphate + H2O + L-tryptophan in the cytosol. tryptophan synthase (indoleglycerol phosphate) (EC 4.2.1.20), encoded by B689B_RS05375 and B689B_RS05380.
- C-(3-Indolyl)-glycerol 3-phosphate <-> Glyceraldehyde 3-phosphate + Indole in the cytosol. (1S,2R)-1-C-(indol-3-yl)glycerol 3-phosphate (EC 4.2.1.20), encoded by B689B_RS05380 and B689B_RS05375.
- Indole + L-serine -> H2O + L-tryptophan in the cytosol. tryptophan synthase (indole) (EC 4.2.1.122, 4.2.1.20), encoded by B689B_RS05375 and B689B_RS05380.

Genes: B689B_RS06055, B689B_RS05605, B689B_RS00265, B689B_RS07245, B689B_RS05375, B689B_RS05380